A KEGG organism pathway
Organism: Streptococcus acidominimus (Prokaryotes > Bacteria > Bacilli > Streptococcus)
Genes are placed on KEGG's reference pathway by orthology. The organism may not use every step.

## Reactions
- 2-Hydroxymuconate <=> gamma-Oxalocrotonate (R03966, EC 5.3.2.6). Catalysed by 4-oxalocrotonate tautomerase: xylH (SAME_01192).
- Acetaldehyde => Acetyl-CoA. Acetaldehyde + CoA + NAD+ <=> Acetyl-CoA + NADH + H+ (R00228, EC 1.2.1.10). Catalysed by acetaldehyde dehydrogenase / alcohol dehydrogenase: adhE (SAME_00078).
- 2-Hydroxy-5-methyl-cis,cis-muconate <=> 2-Oxo-5-methyl-cis-muconate (R05389, EC 5.3.2.6). Catalysed by 4-oxalocrotonate tautomerase: xylH.
- 1-Hydroxymethylnaphthalene => 1-Naphthaldehyde. 1-Hydroxymethylnaphthalene + NAD+ <=> 1-Naphthaldehyde + NADH + H+ (R06917, EC 1.1.1.1). Catalysed by acetaldehyde dehydrogenase / alcohol dehydrogenase: adhE.
- (2-Naphthyl)methanol => 2-Naphthaldehyde. (2-Naphthyl)methanol + NAD+ <=> 2-Naphthaldehyde + NADH + H+ (R06927, EC 1.1.1.1). Catalysed by acetaldehyde dehydrogenase / alcohol dehydrogenase: adhE.

Name of this pathway: Degradation of aromatic compounds - Streptococcus acidominimus
KEGG pathway saco01220
Class: Pathway map
